Pathway: Lysine degradation - Marivivens sp. LCG002
KEGG pathway malc00310
Organism: Marivivens sp. LCG002 (Prokaryotes > Bacteria > Alphaproteobacteria > Marivivens)
Genes are placed on KEGG's reference pathway by orthology. The organism may not use every step.
Class: Metabolism > Amino acid metabolism

Reactions:
- 5-Oxopentanoate <=> Glutarate. 5-Oxopentanoate + NAD+ + H2O <=> Glutarate + NADH + H+ (R02401, EC 1.2.1.20). Catalysed by succinate-semialdehyde dehydrogenase / glutarate-semialdehyde dehydrogenase: QQG91_01495.
- Glutaryl-CoA => Crotonoyl-CoA. Glutaryl-CoA + Electron-transferring flavoprotein <=> Crotonoyl-CoA + Reduced electron-transferring flavoprotein + CO2 (R02488, EC 1.3.8.6). Catalysed by glutaryl-CoA dehydrogenase: QQG91_01350.
- Crotonoyl-CoA => (S)-3-Hydroxybutanoyl-CoA. (S)-3-Hydroxybutanoyl-CoA <=> Crotonoyl-CoA + H2O (R03026, EC 4.2.1.17). Catalysed by 3-hydroxyacyl-CoA dehydrogenase / enoyl-CoA hydratase / 3-hydroxybutyryl-CoA epimerase: QQG91_03255.
- (S)-3-Hydroxybutanoyl-CoA <=> Acetoacetyl-CoA. (S)-3-Hydroxybutanoyl-CoA + NAD+ <=> Acetoacetyl-CoA + NADH + H+ (R01975, EC 1.1.1.35). Catalysed by 3-hydroxyacyl-CoA dehydrogenase / enoyl-CoA hydratase / 3-hydroxybutyryl-CoA epimerase: QQG91_03255.
- Acetoacetyl-CoA => Acetyl-CoA. 2 Acetyl-CoA <=> CoA + Acetoacetyl-CoA (R00238, EC 2.3.1.9). Catalysed by acetyl-CoA C-acetyltransferase: QQG91_03080, QQG91_03260, QQG91_13000.
- L-Pipecolate => (S)-2,3,4,5-Tetrahydropyridine-2-carboxylate. (S)-2,3,4,5-Tetrahydropyridine-2-carboxylate <=> L-Pipecolate (R08414). Catalysed by L-pipecolate oxidase: QQG91_05280.
- [Dihydrolipoyllysine-residue succinyltransferase] S-glutaryldihydrolipoyllysine => Glutaryl-CoA. Glutaryl-CoA + Enzyme N6-(dihydrolipoyl)lysine <=> CoA + [Dihydrolipoyllysine-residue succinyltransferase] S-glutaryldihydrolipoyllysine (R02571, EC 2.3.1.61). Catalysed by 2-oxoglutarate dehydrogenase E2 component (dihydrolipoamide succinyltransferase): odhB (QQG91_11250).
- Enzyme N6-(dihydrolipoyl)lysine => Enzyme N6-(lipoyl)lysine. Enzyme N6-(dihydrolipoyl)lysine + NAD+ <=> Enzyme N6-(lipoyl)lysine + NADH + H+ (R07618, EC 1.8.1.4). Catalysed by dihydrolipoyl dehydrogenase: lpdA (QQG91_05065), lpdA (QQG91_11260).
- L-Lysine => N6-(L-1,3-Dicarboxypropyl)-L-lysine. N6-(L-1,3-Dicarboxypropyl)-L-lysine + NAD+ + H2O <=> L-Lysine + 2-Oxoglutarate + NADH + H+ (R00715, EC 1.5.1.7). Catalysed by saccharopine dehydrogenase (NAD+, L-lysine forming): QQG91_05260.
- D-Lysine <=> 6-Amino-2-oxohexanoate. D-Lysine + 2-Oxo acid <=> 6-Amino-2-oxohexanoate + D-Amino acid (R02851, EC 2.6.1.21). Catalysed by D-alanine transaminase: QQG91_12755.
- 4-Trimethylammoniobutanal => 4-Trimethylammoniobutanoate. 4-Trimethylammoniobutanal + NAD+ + H2O <=> 4-Trimethylammoniobutanoate + NADH + H+ (R03283, EC 1.2.1.3). Catalysed by aldehyde dehydrogenase (NAD+): QQG91_13355, QQG91_15050.
